One subsystem of Model Exported from COBRA Toolbox (emilpaulitz/PCM), a genome-scale metabolic model of an organism or community that the file does not name: 14 reactions and 8 genes.

1. CDP-ME_kinase, EC 2.7.1.148
   Adenosine 5-triphosphate + 4-Cytidine_5-diphospho-2-C-methyl-D-erythritol + 0.487235 prot_G00620 -> Adenosine 5-diphosphate + H+, proton + 2-Phospho-4-cytidine_5-diphospho-2-C-methyl-D-erythritol  (chloroplast)
   Genes: ATTsu_0_2G26330

2. 1-deoxy-D-xylulose-5-phosphate_isomeroreductase (reversible), EC 1.1.1.267
   NADPH + H+, proton + 1-Deoxy-D-xylulose_5-phosphate + 2.72885 prot_G01275 -> NADP+ + 2-C-Methyl-D-erythritol_4-phosphate  (chloroplast)
   Genes: ATTsu_0_5G61490

3. 1-deoxy-D-xylulose-5-phosphate_isomeroreductase, EC 1.1.1.267
   NADP+ + 2-C-Methyl-D-erythritol_4-phosphate + 2.72885 prot_G01275 -> NADPH + H+, proton + 1-Deoxy-D-xylulose_5-phosphate  (chloroplast)
   Genes: ATTsu_0_5G61490

4. 1-deoxy-D-xylulose-5-phosphate_synthase, EC 2.2.1.7
   Pyruvate + H+, proton + Glyceraldehyde 3-phosphate + 33.4733 prot_G01113 -> 1-Deoxy-D-xylulose_5-phosphate + CO2, carbon dioxide  (chloroplast)
   Genes: ATTsu_0_4G23040

5. (E)-4-hydroxy-3-methylbut-2-enyl-diphosphate synthase, EC 1.17.7.1
   H+, proton + 2 Reduced ferredoxin + 2-C-Methyl-D-erythritol 2 4-cyclodiphosphate + 0.447799 prot_standard -> H2O, water + 2 Oxidized ferredoxin + [PR0101] 1-Hydroxy-2-methyl-2-butenyl_4-diphosphate  (chloroplast)

6. isopentenyl-diphosphate:ferredoxin oxidoreductase, EC 1.17.7.4
   2 H+, proton + 2 Reduced ferredoxin + [PR0101] 1-Hydroxy-2-methyl-2-butenyl_4-diphosphate + 3.32973 prot_G01129 -> H2O, water + [PR0101] Isopentenyl_diphosphate + 2 Oxidized ferredoxin  (chloroplast)
   Genes: ATTsu_0_4G41680

7. isopentenyl-diphosphate Delta3-Delta2-isomerase, EC 5.3.3.2
   [PR0101] Isopentenyl_diphosphate + 0.000255203 prot_G00756 -> Dimethylallyl_diphosphate  (chloroplast)
   Genes: ATTsu_0_3G11880

8. isopentenyl-diphosphate Delta3-Delta2-isomerase (reversible), EC 5.3.3.2
   Dimethylallyl_diphosphate + 0.000255203 prot_G00756 -> [PR0101] Isopentenyl_diphosphate  (chloroplast)
   Genes: ATTsu_0_3G11880

9. isopentenyl-diphosphate Delta3-Delta2-isomerase, EC 5.3.3.2
   [PR0101] Isopentenyl_diphosphate + 0.000259662 prot_G01562 -> Dimethylallyl_diphosphate  (chloroplast)
   Genes: ATTsu_0_5G24200

10. isopentenyl-diphosphate Delta3-Delta2-isomerase (reversible), EC 5.3.3.2
   Dimethylallyl_diphosphate + 0.000259662 prot_G01562 -> [PR0101] Isopentenyl_diphosphate  (chloroplast)
   Genes: ATTsu_0_5G24200

11. dimethylallyl diphosphate:ferredoxin oxidoreductase, EC 1.17.7.4
   2 H+, proton + 2 Reduced ferredoxin + [PR0101] 1-Hydroxy-2-methyl-2-butenyl_4-diphosphate + 3.32973 prot_G01129 -> H2O, water + 2 Oxidized ferredoxin + Dimethylallyl_diphosphate  (chloroplast)
   Genes: ATTsu_0_4G41680

12. 2-C-methyl-D-erythritol 4-phosphate cytidylyltransferase, EC 2.7.7.60
   H+, proton + 2-C-Methyl-D-erythritol_4-phosphate + Cytidine triphosphate + 0.299594 prot_G00513 -> Diphosphate, Pyrophosphate + 4-Cytidine_5-diphospho-2-C-methyl-D-erythritol  (chloroplast)
   Genes: ATTsu_0_2G11400

13. 2-C-methyl-D-erythritol_4-phosphate_cytidylyltransferase (reversible), EC 2.7.7.60
   Diphosphate, Pyrophosphate + 4-Cytidine_5-diphospho-2-C-methyl-D-erythritol + 0.299594 prot_G00513 -> H+, proton + 2-C-Methyl-D-erythritol_4-phosphate + Cytidine triphosphate  (chloroplast)
   Genes: ATTsu_0_2G11400

14. 2-Phospho-4-(cytidine 5'-diphospho)-2-C-methyl-D-erythritol CMP-lyase (cyclizing), EC 4.6.1.12
   2-Phospho-4-cytidine_5-diphospho-2-C-methyl-D-erythritol + 2.29733 prot_G00257 -> 2-C-Methyl-D-erythritol 2 4-cyclodiphosphate + Cytidine 5-monophosphate  (chloroplast)
   Genes: ATTsu_0_1G56940

Subsystem: MetaCyc:methylerythritol phosphate pathway II